A KEGG organism pathway
Organism: Bacillus anthracis Ames Ancestor (Prokaryotes > Bacteria > Bacilli > Bacillus) (part 1 of 2)
Derived from the reference map by orthology, which does not show that the pathway is active here.

Reaction sequence 1
Step 1: beta-D-Glucose 6-phosphate <=> D-Glucono-1,5-lactone 6-phosphate. beta-D-Glucose 6-phosphate + NADP+ <=> D-Glucono-1,5-lactone 6-phosphate + NADPH + H+ (R02736, EC 1.1.1.363, 1.1.1.49). Catalysed by glucose-6-phosphate 1-dehydrogenase: zwf (GBAA_3433). Alternatively: beta-D-Glucose 6-phosphate + NAD+ <=> D-Glucono-1,5-lactone 6-phosphate + NADH + H+ (R10907, EC 1.1.1.363). Catalysed by glucose-6-phosphate 1-dehydrogenase: zwf.
Step 2: D-Glucono-1,5-lactone 6-phosphate <=> 6-Phospho-D-gluconate. D-Glucono-1,5-lactone 6-phosphate + H2O <=> 6-Phospho-D-gluconate (R02035, EC 3.1.1.31). Catalysed by 6-phosphogluconolactonase: GBAA_3427.
Step 3: 6-Phospho-D-gluconate <=> D-Ribulose 5-phosphate. 6-Phospho-D-gluconate + NADP+ <=> D-Ribulose 5-phosphate + CO2 + NADPH + H+ (R01528, EC 1.1.1.44). Catalysed by 6-phosphogluconate dehydrogenase: yqjI (GBAA_0164), GBAA_3431. Alternatively: 6-Phospho-D-gluconate + NAD+ <=> D-Ribulose 5-phosphate + CO2 + NADH + H+ (R10221, EC 1.1.1.343). Catalysed by 6-phosphogluconate dehydrogenase: yqjI, GBAA_3431.
Step 4: D-Ribulose 5-phosphate <=> D-Xylulose 5-phosphate (R01529, EC 5.1.3.1). Catalysed by ribulose-phosphate 3-epimerase: rpe (GBAA_3998).
Step 5: From the product of step 3: D-Ribulose 5-phosphate <=> D-Ribose 5-phosphate. D-Ribose 5-phosphate <=> D-Ribulose 5-phosphate (R01056, EC 5.3.1.6). Catalysed by ribose 5-phosphate isomerase A: rpiA (GBAA_2791); ribose 5-phosphate isomerase B: GBAA_5560.
Step 6: D-Ribose 5-phosphate + D-Xylulose 5-phosphate <=> Sedoheptulose 7-phosphate + D-Glyceraldehyde 3-phosphate. Sedoheptulose 7-phosphate + D-Glyceraldehyde 3-phosphate <=> D-Ribose 5-phosphate + D-Xylulose 5-phosphate (R01641, EC 2.2.1.1). Catalysed by transketolase: tkt1 (GBAA_3432), tkt2 (GBAA_3744).
Step 7: Sedoheptulose 7-phosphate + D-Glyceraldehyde 3-phosphate <=> D-Erythrose 4-phosphate + D-Fructose 6-phosphate (R08575, EC 2.2.1.2). Catalysed by transaldolase: GBAA_0670, GBAA_3430.
Step 8: D-Erythrose 4-phosphate + D-Xylulose 5-phosphate <=> D-Fructose 6-phosphate + D-Glyceraldehyde 3-phosphate. D-Fructose 6-phosphate + D-Glyceraldehyde 3-phosphate <=> D-Erythrose 4-phosphate + D-Xylulose 5-phosphate (R01067, EC 2.2.1.1). Catalysed by transketolase: tkt1, tkt2.
Step 9: D-Fructose 6-phosphate <=> alpha-D-Glucose 6-phosphate. alpha-D-Glucose 6-phosphate <=> D-Fructose 6-phosphate (R13199, EC 5.3.1.9). Catalysed by glucose-6-phosphate isomerase: pgi (GBAA_5130).
Step 10: alpha-D-Glucose 6-phosphate <=> beta-D-Glucose 6-phosphate (R02739, EC 5.3.1.9). Catalysed by glucose-6-phosphate isomerase: pgi.

Reaction sequence 2 (genes listed for only part of it)
Step 1: Oxaloacetate + Propanoyl-CoA <=> 2-Methylcitrate. 2-Methylcitrate + CoA <=> Propanoyl-CoA + Oxaloacetate + H2O (R00931, EC 2.3.3.5). Catalysed by 2-methylcitrate synthase: citZ (GBAA_4839).
Step 2: 2-Methylcitrate <=> 2-Methyl-trans-aconitate. Reaction R11263. No gene is listed for this step.
Step 3: 2-Methyl-trans-aconitate <=> (Z)-But-2-ene-1,2,3-tricarboxylate. Reaction R11264. No gene is listed for this step.
Alternative to steps 2-3: 2-Methylcitrate <=> (Z)-But-2-ene-1,2,3-tricarboxylate. 2-Methylcitrate <=> (Z)-But-2-ene-1,2,3-tricarboxylate + H2O (R04424, EC 4.2.1.79). Catalysed by 2-methylcitrate dehydratase: mmgE (GBAA_2349).
Step 4: (Z)-But-2-ene-1,2,3-tricarboxylate <=> (2S,3R)-3-Hydroxybutane-1,2,3-tricarboxylate. (2S,3R)-3-Hydroxybutane-1,2,3-tricarboxylate <=> (Z)-But-2-ene-1,2,3-tricarboxylate + H2O (R04425, EC 4.2.1.99). Catalysed by aconitate hydratase A / 2-methylisocitrate dehydratase: acnA (GBAA_3677).
Step 5: (2S,3R)-3-Hydroxybutane-1,2,3-tricarboxylate <=> Succinate. (2S,3R)-3-Hydroxybutane-1,2,3-tricarboxylate <=> Pyruvate + Succinate (R00409, EC 4.1.3.30). Catalysed by isocitrate/methylisocitrate lyase: aceA (GBAA_1132); methylisocitrate lyase: prpB (GBAA_2350).
Step 6: Succinate <=> Fumarate. Quinone + Succinate <=> Hydroquinone + Fumarate (R02164, EC 1.3.5.1). Catalysed by succinate dehydrogenase flavoprotein subunit: sdhA (GBAA_4754); succinate dehydrogenase iron-sulfur subunit: sdhB (GBAA_4753); succinate dehydrogenase cytochrome b subunit: sdhC (GBAA_4755).
Step 7: Fumarate <=> (S)-Malate. (S)-Malate <=> Fumarate + H2O (R01082, EC 4.2.1.2). Catalysed by fumarate hydratase, class I: fumA (GBAA_0423); fumarate hydratase, class II: fumC (GBAA_1767).
Step 8: (S)-Malate <=> Oxaloacetate. (S)-Malate + NAD+ <=> Oxaloacetate + NADH + H+ (R00342, EC 1.1.1.37). Catalysed by malate dehydrogenase: mdh (GBAA_4837). Alternatively: (S)-Malate + Quinone <=> Oxaloacetate + Hydroquinone (R00361, EC 1.1.5.4). Catalysed by malate dehydrogenase (quinone): mqo (GBAA_2974).

Reaction sequence 3
Step 1: Acetyl-CoA <=> Acetyl phosphate. Acetyl-CoA + Orthophosphate <=> CoA + Acetyl phosphate (R00230, EC 2.3.1.8). Catalysed by phosphate acetyltransferase: pta (GBAA_5636).
Step 2: Acetyl phosphate <=> Acetate. ATP + Acetate <=> ADP + Acetyl phosphate (R00315, EC 2.7.2.1). Catalysed by acetate kinase: ackA (GBAA_4888).

Reaction sequence 4 (genes listed for only part of it)
Step 1: CO2 + D-Ribulose 1,5-bisphosphate <=> 3-Phospho-D-glycerate. Reaction R00024. No gene is listed for this step.
Step 2: 3-Phospho-D-glycerate <=> 3-Phospho-D-glyceroyl phosphate. ATP + 3-Phospho-D-glycerate <=> ADP + 3-Phospho-D-glyceroyl phosphate (R01512, EC 2.7.2.3). Catalysed by phosphoglycerate kinase: pgk (GBAA_5367).
Step 3: 3-Phospho-D-glyceroyl phosphate <=> D-Glyceraldehyde 3-phosphate. D-Glyceraldehyde 3-phosphate + Orthophosphate + NAD+ <=> 3-Phospho-D-glyceroyl phosphate + NADH + H+ (R01061, EC 1.2.1.12, 1.2.1.59). Catalysed by glyceraldehyde 3-phosphate dehydrogenase (phosphorylating): gap2 (GBAA_5369); glyceraldehyde-3-phosphate dehydrogenase (NAD(P)+) (phosphorylating): gap1 (GBAA_4827). Alternatively: D-Glyceraldehyde 3-phosphate + Orthophosphate + NADP+ <=> 3-Phospho-D-glyceroyl phosphate + NADPH + H+ (R01063, EC 1.2.1.59). Catalysed by glyceraldehyde-3-phosphate dehydrogenase (NAD(P)+) (phosphorylating): gap1.
Step 4: D-Glyceraldehyde 3-phosphate <=> Glycerone phosphate (R01015, EC 5.3.1.1). Catalysed by triosephosphate isomerase (TIM): tpi (GBAA_5366).
Step 5: D-Glyceraldehyde 3-phosphate + Glycerone phosphate <=> D-Fructose 1,6-bisphosphate. D-Fructose 1,6-bisphosphate <=> Glycerone phosphate + D-Glyceraldehyde 3-phosphate (R01068, EC 4.1.2.13). Catalysed by fructose-bisphosphate aldolase, class II: fba1 (GBAA_2516), fba2 (GBAA_5580).
Step 6: D-Fructose 1,6-bisphosphate <=> D-Fructose 6-phosphate. D-Fructose 1,6-bisphosphate + H2O <=> D-Fructose 6-phosphate + Orthophosphate (R00762, EC 3.1.3.11). Catalysed by fructose-1,6-bisphosphatase II: fbp1 (GBAA_5195), fbp2 (GBAA_5576).
Step 7: D-Fructose 6-phosphate + D-Glyceraldehyde 3-phosphate <=> D-Erythrose 4-phosphate + D-Xylulose 5-phosphate. Reaction R01067 (tkt1, tkt2), as in step 8 of reaction sequence 1.
Step 8: D-Erythrose 4-phosphate + Glycerone phosphate <=> Sedoheptulose 1,7-bisphosphate. Sedoheptulose 1,7-bisphosphate <=> Glycerone phosphate + D-Erythrose 4-phosphate (R01829, EC 4.1.2.13). Catalysed by fructose-bisphosphate aldolase, class II: fba1, fba2.
Step 9: From the product of step 7: D-Erythrose 4-phosphate + D-Fructose 6-phosphate <=> Sedoheptulose 7-phosphate + D-Glyceraldehyde 3-phosphate. Reaction R08575 (GBAA_0670, GBAA_3430), as in step 7 of reaction sequence 1.
Step 10: From the product of step 8: Sedoheptulose 1,7-bisphosphate <=> Sedoheptulose 7-phosphate. Reaction R01845. No gene is listed for this step.
Step 11: Sedoheptulose 7-phosphate + D-Glyceraldehyde 3-phosphate <=> D-Ribose 5-phosphate + D-Xylulose 5-phosphate. Reaction R01641 (tkt1, tkt2), as in step 6 of reaction sequence 1.
Step 12: D-Ribose 5-phosphate <=> D-Ribulose 5-phosphate. Reaction R01056 (rpiA, GBAA_5560), as in step 5 of reaction sequence 1.
Step 13: From the product of step 11: D-Xylulose 5-phosphate <=> D-Ribulose 5-phosphate. Reaction R01529 (rpe), as in step 4 of reaction sequence 1.
Step 14: D-Ribulose 5-phosphate <=> D-Ribulose 1,5-bisphosphate. Reaction R01523. No gene is listed for this step.

Reaction sequence 5 (genes listed for only part of it)
Step 1: Acetyl-CoA <=> Pyruvate. 2 Reduced ferredoxin + Acetyl-CoA + CO2 + 2 H+ <=> 2 Oxidized ferredoxin + Pyruvate + CoA (R01196, EC 1.2.7.11). Catalysed by 2-oxoglutarate/2-oxoacid ferredoxin oxidoreductase subunit alpha: GBAA_3910; 2-oxoglutarate/2-oxoacid ferredoxin oxidoreductase subunit beta: GBAA_3909.
Step 2: Pyruvate <=> Phosphoenolpyruvate. Reaction R00199 or R00206. No gene is listed for this step.
Step 3: Phosphoenolpyruvate <=> Oxaloacetate. Reaction R00345. No gene is listed for this step.
Alternative to steps 2-3: Pyruvate <=> Oxaloacetate. ATP + Pyruvate + HCO3- <=> ADP + Orthophosphate + Oxaloacetate (R00344, EC 6.4.1.1). Catalysed by pyruvate carboxylase: pyc (GBAA_4157).
Step 4: Oxaloacetate <=> (S)-Malate. Reaction R00342 (mdh), as in step 8 of reaction sequence 2.
Step 5: (S)-Malate <=> Fumarate. Reaction R01082 (fumA, fumC), as in step 7 of reaction sequence 2.
Step 6: Fumarate <=> Succinate. Reaction R02164 (sdhA, sdhB, sdhC), as in step 6 of reaction sequence 2.
Step 7: Succinate <=> Succinyl-CoA. ATP + Succinate + CoA <=> ADP + Orthophosphate + Succinyl-CoA (R00405, EC 6.2.1.5). Catalysed by succinyl-CoA synthetase alpha subunit: sucD (GBAA_3973); succinyl-CoA synthetase beta subunit: sucC (GBAA_3974).
Step 8: Succinyl-CoA <=> 2-Oxoglutarate. 2 Reduced ferredoxin + Succinyl-CoA + CO2 + 2 H+ <=> 2 Oxidized ferredoxin + 2-Oxoglutarate + CoA (R01197, EC 1.2.7.11, 1.2.7.3). Catalysed by 2-oxoglutarate/2-oxoacid ferredoxin oxidoreductase subunit alpha: GBAA_3910; 2-oxoglutarate/2-oxoacid ferredoxin oxidoreductase subunit beta: GBAA_3909.
Step 9: 2-Oxoglutarate <=> Isocitrate. Isocitrate + NADP+ <=> 2-Oxoglutarate + CO2 + NADPH + H+ (R00267, EC 1.1.1.42). Catalysed by isocitrate dehydrogenase: citC (GBAA_4838).
Step 10: Isocitrate <=> cis-Aconitate. Isocitrate <=> cis-Aconitate + H2O (R01900, EC 4.2.1.3). Catalysed by aconitate hydratase: acnA.
Step 11: cis-Aconitate <=> Citrate. Citrate <=> cis-Aconitate + H2O (R01325, EC 4.2.1.3). Catalysed by aconitate hydratase: acnA.
Step 12: Citrate <=> (3S)-Citryl-CoA. Reaction R01322. No gene is listed for this step.
Step 13: (3S)-Citryl-CoA <=> Oxaloacetate + Acetyl-CoA. Reaction R00354. No gene is listed for this step.

Reaction sequence 6
Step 1: Sulfate <=> Adenylyl sulfate. ATP + Sulfate <=> Diphosphate + Adenylyl sulfate (R00529, EC 2.7.7.4). Catalysed by sulfate adenylyltransferase: sat (GBAA_1441).
Step 2: Adenylyl sulfate <=> 3'-Phosphoadenylyl sulfate. ATP + Adenylyl sulfate <=> ADP + 3'-Phosphoadenylyl sulfate (R00509, EC 2.7.1.25). Catalysed by adenylylsulfate kinase: cysC (GBAA_1442).
Step 3: 3'-Phosphoadenylyl sulfate <=> Sulfite. Thioredoxin + 3'-Phosphoadenylyl sulfate <=> Thioredoxin disulfide + Sulfite + Adenosine 3',5'-bisphosphate (R02021, EC 1.8.4.8). Catalysed by phosphoadenosine phosphosulfate reductase: cysH (GBAA_1440).
Step 4: Sulfite <=> Hydrogen sulfide. Hydrogen sulfide + 3 NADP+ + 3 H2O <=> Sulfite + 3 NADPH + 3 H+ (R00858, EC 1.8.1.2). Catalysed by sulfite reductase (NADPH) flavoprotein alpha-component: GBAA_5006.

Reaction sequence 7
Step 1: Nitrate <=> Nitrite. Nitrite + Acceptor + H2O <=> Nitrate + Reduced acceptor (R00798, EC 1.7.99.-). Catalysed by nitrate reductase / nitrite oxidoreductase, alpha subunit: narG (GBAA_2125); nitrate reductase / nitrite oxidoreductase, beta subunit: narH (GBAA_2126); nitrate reductase gamma subunit: narI (GBAA_2128).
Step 2: Nitrite <=> Ammonia. Ammonia + 2 H2O + 6 Oxidized ferredoxin <=> Nitrite + 6 Reduced ferredoxin + 6 H+ (R00790, EC 1.7.7.1). Catalysed by ferredoxin-nitrite reductase: GBAA_1443. Alternatively: Ammonia + 3 NAD+ + 2 H2O <=> Nitrite + 3 NADH + 3 H+ (R00787, EC 1.7.1.4). Catalysed by nitrite reductase [NAD(P)H] small subunit: nirD (GBAA_2145); nitrite reductase [NAD(P)H] large subunit: nirB (GBAA_2146). Alternatively: Ammonia + 3 NADP+ + 2 H2O <=> Nitrite + 3 NADPH + 3 H+ (R00789, EC 1.7.1.4). Catalysed by nitrite reductase [NAD(P)H] small subunit: nirD; nitrite reductase [NAD(P)H] large subunit: nirB.

Reaction sequence 8 (genes listed for only part of it)
Step 1: L-Aspartate <=> 4-Phospho-L-aspartate. ATP + L-Aspartate <=> ADP + 4-Phospho-L-aspartate (R00480, EC 2.7.2.4). Catalysed by aspartate kinase: dapG1 (GBAA_1811), dapG2 (GBAA_3936).
Step 2: 4-Phospho-L-aspartate <=> L-Aspartate 4-semialdehyde. L-Aspartate 4-semialdehyde + Orthophosphate + NADP+ <=> 4-Phospho-L-aspartate + NADPH + H+ (R02291, EC 1.2.1.11). Catalysed by aspartate-semialdehyde dehydrogenase: asd1 (GBAA_2436), asd2 (GBAA_3937).
Step 3: L-Aspartate 4-semialdehyde <=> L-2,4-Diaminobutanoate. L-Glutamate + L-Aspartate 4-semialdehyde <=> 2-Oxoglutarate + L-2,4-Diaminobutanoate (R06977, EC 2.6.1.76). Catalysed by diaminobutyrate-2-oxoglutarate transaminase: GBAA_3312.
Step 4: L-2,4-Diaminobutanoate <=> N(gamma)-Acetyldiaminobutyrate. Reaction R06978. No gene is listed for this step.
Step 5: N(gamma)-Acetyldiaminobutyrate <=> Ectoine. Reaction R06979. No gene is listed for this step.

Further reactions
Acetyl-CoA <=> Malonyl-CoA. ATP + Acetyl-CoA + HCO3- <=> ADP + Orthophosphate + Malonyl-CoA (R00742, EC 6.4.1.2). Catalysed by acetyl-CoA carboxylase, biotin carboxylase subunit: GBAA_2548, accC (GBAA_4408); acetyl-CoA carboxylase carboxyl transferase subunit alpha: accA (GBAA_4845); acetyl-CoA carboxylase carboxyl transferase subunit beta: accD (GBAA_4846); acetyl-CoA carboxylase biotin carboxyl carrier protein: GBAA_2549, accB (GBAA_4409).
Propenoyl-CoA <=> Propanoyl-CoA. Propanoyl-CoA + NADP+ <=> Propenoyl-CoA + NADPH + H+ (R00919, EC 1.3.1.-). Catalysed by acrylyl-CoA reductase (NADPH): GBAA_0784.
(S)-Methylmalonyl-CoA <=> (R)-Methylmalonyl-CoA. (R)-Methylmalonyl-CoA <=> (S)-Methylmalonyl-CoA (R02765, EC 5.1.99.1). Catalysed by methylmalonyl-CoA/ethylmalonyl-CoA epimerase: GBAA_1910.
Crotonoyl-CoA <=> (S)-3-Hydroxybutanoyl-CoA. (S)-3-Hydroxybutanoyl-CoA <=> Crotonoyl-CoA + H2O (R03026, EC 4.2.1.17). Catalysed by enoyl-CoA hydratase: GBAA_4761.
(S)-3-Hydroxybutanoyl-CoA <=> Acetoacetyl-CoA. (S)-3-Hydroxybutanoyl-CoA + NAD+ <=> Acetoacetyl-CoA + NADH + H+ (R01975, EC 1.1.1.35). Catalysed by 3-hydroxyacyl-CoA dehydrogenase: GBAA_5249.
Acetoacetyl-CoA <=> Acetyl-CoA. 2 Acetyl-CoA <=> CoA + Acetoacetyl-CoA (R00238, EC 2.3.1.16, 2.3.1.9). Catalysed by acetyl-CoA C-acetyltransferase: GBAA_3687, GBAA_4240, GBAA_5589; acetyl-CoA acyltransferase: GBAA_5248.
Catechol <=> 2-Hydroxymuconate semialdehyde. Catechol + Oxygen <=> 2-Hydroxymuconate semialdehyde (R00816, EC 1.13.11.2). Catalysed by catechol 2,3-dioxygenase: GBAA_3587.
2-Hydroxymuconate <=> gamma-Oxalocrotonate (R03966, EC 5.3.2.6). Catalysed by 4-oxalocrotonate tautomerase: GBAA_5626.
Acetaldehyde <=> Acetyl-CoA. Acetaldehyde + CoA + NAD+ <=> Acetyl-CoA + NADH + H+ (R00228, EC 1.2.1.10). Catalysed by acetaldehyde dehydrogenase / alcohol dehydrogenase: GBAA_4599.
4-Methylcatechol <=> 2-Hydroxy-5-methyl-cis,cis-muconic semialdehyde. 4-Methylcatechol + Oxygen <=> 2-Hydroxy-5-methyl-cis,cis-muconic semialdehyde (R05295, EC 1.13.11.2). Catalysed by catechol 2,3-dioxygenase: GBAA_3587.
2-Hydroxy-5-methyl-cis,cis-muconate <=> 2-Oxo-5-methyl-cis-muconate (R05389, EC 5.3.2.6). Catalysed by 4-oxalocrotonate tautomerase: GBAA_5626.
Acetoacetyl-CoA <=> (R)-3-Hydroxybutanoyl-CoA. (R)-3-Hydroxybutanoyl-CoA + NADP+ <=> Acetoacetyl-CoA + NADPH + H+ (R01977, EC 1.1.1.36). Catalysed by acetoacetyl-CoA reductase: phbB (GBAA_1330).
(R)-3-Hydroxybutanoyl-CoA <=> Crotonoyl-CoA. (R)-3-Hydroxybutanoyl-CoA <=> Crotonoyl-CoA + H2O (R03027, EC 4.2.1.55). Catalysed by 3-hydroxybutyryl-CoA dehydratase: GBAA_1326, GBAA_1929.
(2S)-Ethylmalonyl-CoA <=> (2R)-Ethylmalonyl-CoA (R09979, EC 5.1.99.1). Catalysed by methylmalonyl-CoA/ethylmalonyl-CoA epimerase: GBAA_1910.
Oxaloacetate + Acetyl-CoA <=> Citrate. Citrate + CoA <=> Acetyl-CoA + H2O + Oxaloacetate (R00351, EC 2.3.3.1, 2.3.3.5). Catalysed by citrate synthase: mmgD (GBAA_2348), citZ.
Isocitrate <=> Oxalosuccinate. Isocitrate + NADP+ <=> Oxalosuccinate + NADPH + H+ (R01899, EC 1.1.1.42). Catalysed by isocitrate dehydrogenase: citC.
Oxalosuccinate <=> 2-Oxoglutarate. Oxalosuccinate <=> 2-Oxoglutarate + CO2 (R00268, EC 1.1.1.42). Catalysed by isocitrate dehydrogenase: citC.
2-Oxoglutarate <=> L-Glutamate. L-Glutamate + NADP+ + H2O <=> 2-Oxoglutarate + Ammonia + NADPH + H+ (R00248, EC 1.4.1.13). Catalysed by glutamate synthase (NADPH) large chain: GBAA_0530.
5-Aminopentanoate <=> 5-Oxopentanoate. 5-Aminopentanoate + 2-Oxoglutarate <=> 5-Oxopentanoate + L-Glutamate (R02274, EC 2.6.1.48). Catalysed by 4-aminobutyrate aminotransferase / (S)-3-amino-2-methylpropionate transaminase / 5-aminovalerate transaminase: gabT (GBAA_0325).
5-Oxopentanoate <=> Glutarate. 5-Oxopentanoate + NAD+ + H2O <=> Glutarate + NADH + H+ (R02401, EC 1.2.1.20). Catalysed by succinate-semialdehyde dehydrogenase / glutarate-semialdehyde dehydrogenase: gabD (GBAA_0327).
L-Lysine <=> D-Lysine (R00460, EC 5.1.1.10). Catalysed by amino-acid racemase: GBAA_2223, GBAA_5005.
Glycine <=> L-Serine. 5,10-Methylenetetrahydrofolate + Glycine + H2O <=> Tetrahydrofolate + L-Serine (R00945, EC 2.1.2.1). Catalysed by glycine hydroxymethyltransferase: glyA (GBAA_5558).
Hydroxypyruvate <=> D-Glycerate. D-Glycerate + NAD+ <=> Hydroxypyruvate + NADH + H+ (R01388, EC 1.1.1.81). Catalysed by glyoxylate/hydroxypyruvate/2-ketogluconate reductase: GBAA_5135.
D-Glycerate <=> 2-Phospho-D-glycerate. D-Glycerate + ATP <=> 2-Phospho-D-glycerate + ADP (R08572, EC 2.7.1.165). Catalysed by glycerate 2-kinase: GBAA_2210.
2-Phospho-D-glycerate <=> Phosphoenolpyruvate. 2-Phospho-D-glycerate <=> Phosphoenolpyruvate + H2O (R00658, EC 4.2.1.11). Catalysed by enolase 1/2/3: eno (GBAA_5364).
2-Hydroxy-6-ketononatrienedioate <=> 2-Hydroxy-2,4-pentadienoate. 2-Hydroxy-6-ketononatrienedioate + H2O <=> 2-Hydroxy-2,4-pentadienoate + Fumarate (R06789, EC 3.7.1.14). Catalysed by 2-hydroxy-6-oxonona-2,4-dienedioate hydrolase: GBAA_3343.
(3S)-3-Hydroxyadipyl-CoA <=> 3-Oxoadipyl-CoA. (3S)-3-Hydroxyadipyl-CoA + NAD+ <=> 3-Oxoadipyl-CoA + NADH + H+ (R06941, EC 1.1.1.157). Catalysed by 3-hydroxybutyryl-CoA dehydrogenase: GBAA_5588.
3-Oxoadipyl-CoA <=> Succinyl-CoA. Succinyl-CoA + Acetyl-CoA <=> CoA + 3-Oxoadipyl-CoA (R00829, EC 2.3.1.16). Catalysed by acetyl-CoA acyltransferase: GBAA_5248.
Acetate <=> Acetyl-CoA. ATP + Acetate + CoA <=> AMP + Diphosphate + Acetyl-CoA (R00235, EC 6.2.1.1). Catalysed by acetyl-CoA synthetase: GBAA_2553, GBAA_4896, acsA (GBAA_4915).
Formate + Tetrahydrofolate <=> 10-Formyltetrahydrofolate. Tetrahydrofolate + Formate + ATP <=> ADP + Orthophosphate + 10-Formyltetrahydrofolate (R00943, EC 6.3.4.3). Catalysed by formate--tetrahydrofolate ligase: fhs (GBAA_2107).
10-Formyltetrahydrofolate <=> 5,10-Methenyltetrahydrofolate. 5,10-Methenyltetrahydrofolate + H2O <=> 10-Formyltetrahydrofolate + H+ (R01655, EC 3.5.4.9). Catalysed by methylenetetrahydrofolate dehydrogenase (NADP+) / methenyltetrahydrofolate cyclohydrolase: folD (GBAA_4405).
5,10-Methenyltetrahydrofolate <=> 5,10-Methylenetetrahydrofolate. 5,10-Methylenetetrahydrofolate + NADP+ <=> 5,10-Methenyltetrahydrofolate + NADPH (R01220, EC 1.5.1.5). Catalysed by methylenetetrahydrofolate dehydrogenase (NADP+) / methenyltetrahydrofolate cyclohydrolase: folD.
5,10-Methylenetetrahydrofolate <=> 5-Methyltetrahydrofolate. 5-Methyltetrahydrofolate + NAD+ <=> 5,10-Methylenetetrahydrofolate + NADH + H+ (R07168, EC 1.5.1.54). Catalysed by methionine synthase / methylenetetrahydrofolate reductase (NADH): GBAA_4479.
(2R)-3-Sulfolactate <=> 3-Sulfopyruvate. (2R)-3-Sulfolactate + NAD+ <=> 3-Sulfopyruvate + NADH + H+ (R07136, EC 1.1.1.37). Catalysed by malate dehydrogenase: mdh.
2-Dehydro-3-deoxy-D-gluconate <=> 2-Dehydro-3-deoxy-6-phospho-D-gluconate. ATP + 2-Dehydro-3-deoxy-D-gluconate <=> ADP + 2-Dehydro-3-deoxy-6-phospho-D-gluconate (R01541, EC 2.7.1.45). Catalysed by 2-dehydro-3-deoxygluconokinase: GBAA_5097.
3-Oxopropanoate <=> Acetyl-CoA. 3-Oxopropanoate + CoA + NAD+ <=> Acetyl-CoA + CO2 + NADH + H+ (R00705, EC 1.2.1.18, 1.2.1.27). Catalysed by malonate-semialdehyde dehydrogenase (acetylating) / methylmalonate-semialdehyde dehydrogenase: mmsA1 (GBAA_2354), mmsA2 (GBAA_2513).
3-Oxopropanoate <=> Acetyl-CoA. 3-Oxopropanoate + CoA + NADP+ <=> Acetyl-CoA + CO2 + NADPH + H+ (R00706, EC 1.2.1.18). Catalysed by malonate-semialdehyde dehydrogenase (acetylating) / methylmalonate-semialdehyde dehydrogenase: mmsA1, mmsA2.
Glycerone <=> Glycerone phosphate. ATP + Glycerone <=> ADP + Glycerone phosphate (R01011, EC 2.7.1.29). Catalysed by triose/dihydroxyacetone kinase / FAD-AMP lyase (cyclizing): GBAA_0963, GBAA_0965.
D-Fructose 6-phosphate <=> D-Fructose 1,6-bisphosphate. ATP + D-Fructose 6-phosphate <=> ADP + D-Fructose 1,6-bisphosphate (R00756, EC 2.7.1.11). Catalysed by 6-phosphofructokinase 1: pfkA (GBAA_4844).
Oxaloacetate <=> Phosphoenolpyruvate. ATP + Oxaloacetate <=> ADP + Phosphoenolpyruvate + CO2 (R00341, EC 4.1.1.49). Catalysed by phosphoenolpyruvate carboxykinase (ATP): pckA (GBAA_5019).
Nitrate <=> Nitrite. Nitrate + Hydroquinone <=> Nitrite + Quinone + H2O (R09497, EC 1.7.5.1). Catalysed by nitrate reductase / nitrite oxidoreductase, alpha subunit: narG; nitrate reductase / nitrite oxidoreductase, beta subunit: narH; nitrate reductase gamma subunit: narI.
Thiosulfate <=> Tetrathionate. 2 Thiosulfate + Decylubiquinone <=> Tetrathionate + Decylubiquinol (R07177, EC 1.8.5.2). Catalysed by thiosulfate dehydrogenase (quinone) large subunit: GBAA_0167, GBAA_4578.
Acetaldehyde <=> Acetate. Acetaldehyde + NAD+ + H2O <=> Acetate + NADH + H+ (R00710, EC 1.2.1.3). Catalysed by aldehyde dehydrogenase (NAD+): GBAA_1296, GBAA_2831, dhaS (GBAA_3609).
Glycolate <=> Glyoxylate. Glycolate + NADP+ <=> Glyoxylate + NADPH + H+ (R00465, EC 1.1.1.79). Catalysed by glyoxylate/hydroxypyruvate/2-ketogluconate reductase: GBAA_5135.
Glycolate <=> Glyoxylate. Glycolate + Oxygen <=> Glyoxylate + Hydrogen peroxide (R00475, EC 1.1.3.15). Catalysed by glycolate dehydrogenase FAD-linked subunit: glcD (GBAA_1309); glycolate dehydrogenase iron-sulfur subunit: GBAA_1308.
Glycolate <=> Glyoxylate. Glycolate + Acceptor <=> Glyoxylate + Reduced acceptor (R00476, EC 1.1.99.14). Catalysed by glycolate dehydrogenase FAD-linked subunit: glcD; glycolate dehydrogenase iron-sulfur subunit: GBAA_1308.
Succinate + 2-Hydroxy-2,4-pentadienoate <=> 2-Hydroxy-6-oxonona-2,4-diene-1,9-dioate. 2-Hydroxy-2,4-pentadienoate + Succinate <=> 2-Hydroxy-6-oxonona-2,4-diene-1,9-dioate + H2O (R02603, EC 3.7.1.14). Catalysed by 2-hydroxy-6-oxonona-2,4-dienedioate hydrolase: GBAA_3343.
Succinate <=> Succinyl-CoA. Succinyl-CoA + Acetate <=> Acetyl-CoA + Succinate (R10343, EC 2.8.3.18). Catalysed by succinyl-CoA:acetate CoA-transferase: GBAA_1862.
(S)-Malate <=> Glyoxylate. (S)-Malate + CoA <=> Acetyl-CoA + H2O + Glyoxylate (R00472, EC 2.3.3.9). Catalysed by malate synthase: aceB (GBAA_1131).

The pathway described above: Microbial metabolism in diverse environments - Bacillus anthracis Ames Ancestor
KEGG pathway bar01120
Class: Pathway map
